Vitamin B2 metabolism in Lactobacillus plantarum subsp plantarum NC8
Subsystem of AGORA2 Lactobacillus plantarum subsp plantarum NC8, a genome-scale metabolic model of Lactobacillus plantarum subsp plantarum NC8, version 2.01. It holds 13 reactions and 20 genes.
Reactions are grouped by the subsystem they have in other AGORA2 strains.

reaction | equation | compartment | EC | gene rule | PMID
DB4PS: 3,4-Dihydroxy-2-butanone-4-phosphate synthase | D-ribulose 5-phosphate(2-) => 3,4-dihydroxy-2-butanone 4-phosphate + Formate + H+ | cytoplasm | 4.1.99.12 | 1036177.3.1827_6.peg | -
RBFSa: riboflavin synthase | 4-(1-D-Ribitylamino)-5-aminouracil + 3,4-dihydroxy-2-butanone 4-phosphate => 6,7-Dimethyl-8-(1-D-ribityl)lumazine + 2 H2O + phosphate | cytoplasm | 2.5.1.9 | 1036177.3.1828_8.peg | -
RBFSb: riboflavin synthase | 2 6,7-Dimethyl-8-(1-D-ribityl)lumazine => 4-(1-D-Ribitylamino)-5-aminouracil + Riboflavin | cytoplasm | 2.5.1.9 | 1036177.3.1826_10.peg | -
RBFK: Riboflavin Kinase | ATP + Riboflavin => ADP + FMN + H+ | cytoplasm | 2.7.1.26 | 1036177.3."1342_17_19.peg or 1036177.3.2311_17_19".peg | -
FMNAT: FMN Adenylyltransferase | ATP + FMN + H+ => FAD + Diphosphate | cytoplasm | 2.7.7.2 | 1036177.3."1342_17_19.peg or 1036177.3.2311_17_19".peg | -
FMNRx: FMN reductase | FMN + H+ + NADH => Reduced FMN + NAD+ | cytoplasm | 1.5.1.29 | WP_003644728.1 or C7M33_RS02555 [WP_003642583.1] or WP_003641731.1 or C7M33_RS12270 [WP_003643097.1] or WP_003644068.1 | -
DHPPDA2: diaminohydroxyphosphoribosylaminopryrimidine deaminase (25drapp) | 2,5-Diamino-6-(ribosylamino)-4-(3H)-pyrimidinone 5-phosphate + H2O + H+ => 5-Amino-6-(5-phosphoribosylamino)uracil + Ammonium | cytoplasm | 3.5.4.26 | 1036177.3.1825_2_5.peg | -
APRAUR: 5-amino-6-(5-phosphoribosylamino)uracil reductase | 5-Amino-6-(5-phosphoribosylamino)uracil + H+ + NADPH => 5-Amino-6-(5-phosphoribitylamino)uracil + NADP+ | cytoplasm | 1.1.1.193 | 1036177.3.1825_2_5.peg | -
PMDPHT: pyrimidine phosphatase | 5-Amino-6-(5-phosphoribitylamino)uracil + H2O => 4-(1-D-Ribitylamino)-5-aminouracil + phosphate | cytoplasm | 3.1.3.- | - | -
FERO: Ferroxidase | 4 Fe2+ + 4 H+ + O2 => 4 Fe3+ + 2 H2O | cytoplasm | 1.16.3.1 | NC8_RS00695 or NC8_RS01845 | -
GTPCII: GTP cyclohydrolase II | GTP + 3 H2O => 2,5-Diamino-6-hydroxy-4-(5-phosphoribosylamino)-pyrimidine + Formate + 2 H+ + Diphosphate | cytoplasm | 3.5.4.25 | 1036177.3.1827_6.peg | -
DHPPDA: diaminohydroxyphosphoribosylaminopyrimidine deaminase | 2,5-Diamino-6-hydroxy-4-(5-phosphoribosylamino)-pyrimidine + H2O + H+ => 5-Amino-6-(5-phosphoribosylamino)uracil + Ammonium | cytoplasm | 3.5.4.26 | NC8_RS08950 and NC8_RS08950 | -
GTPDPK: GTP diphosphokinase | ATP + GTP => AMP + Guanosine 3-diphosphate 5-triphosphate + H+ | cytoplasm | 2.7.6.5 | NC8_RS11130 or NC8_RS12300 or C7M33_RS00715 [WP_003640879.1] or C7M33_RS07600 [WP_003641867.1] or WP_003644480.1 or NC8_RS04110 | -

Genes: 1036177.3.1825_2_5.peg, 1036177.3.1827_6.peg, NC8_RS08950, NC8_RS00695, NC8_RS01845, 1036177.3."1342_17_19.peg, 1036177.3.2311_17_19".peg, WP_003644728.1, C7M33_RS02555, WP_003641731.1, C7M33_RS12270, WP_003644068.1, NC8_RS11130, NC8_RS12300, C7M33_RS00715, C7M33_RS07600, WP_003644480.1, NC8_RS04110, 1036177.3.1828_8.peg, 1036177.3.1826_10.peg